A KEGG organism pathway
Organism: Fuerstiella marisgermanici (Prokaryotes > Bacteria > Planctomycetota > Fuerstiella)
Projected from a reference pathway through KEGG orthologs, so not all of it need apply to this organism.

Reaction sequence 1
(1) Nitrate => Nitrite. Nitrite + Acceptor + H2O <=> Nitrate + Reduced acceptor (R00798, EC 1.7.99.-). Catalysed by nitrate reductase (cytochrome): napA (Fuma_03502); nitrate reductase (cytochrome), electron transfer subunit: Fuma_03503. Alternatively: 2 Ferrocytochrome + Nitrate <=> 2 Ferricytochrome + Nitrite + H2O (R03071, EC 1.9.6.1). Catalysed by nitrate reductase (cytochrome): napA.
(2) Nitrite => Ammonia. Ammonia + 2 H2O + 6 Ferricytochrome c <=> Nitrite + 6 Ferrocytochrome c + 6 H+ (R05712, EC 1.7.2.2). Catalysed by nitrite reductase (cytochrome c-552): nrfA (Fuma_06370); cytochrome c nitrite reductase small subunit: nrfH (Fuma_06369).

Further reactions
Nitric oxide => Nitrous oxide. 2 Nitric oxide + 2 Ferrocytochrome c + 2 H+ <=> Nitrous oxide + 2 Ferricytochrome c + H2O (R00294, EC 1.7.2.5). Catalysed by nitric oxide reductase subunit B: norB (Fuma_00659).
Nitrite => Ammonia. Ammonia + 2 H2O + 6 Oxidized ferredoxin <=> Nitrite + 6 Reduced ferredoxin + 6 H+ (R00790, EC 1.7.7.1). Catalysed by ferredoxin-nitrite reductase: sir_2 (Fuma_05799).

This pathway is Nitrogen cycle - Fuerstiella marisgermanici.
KEGG pathway fmr01310
Class: Pathway map

This map is essentially the same as map00910 Nitrogen metabolism, but an emphasis here is how chemical compounds are transformed as a biogeochemical cycle and how different microorganisms are involved in specific transformation processes represented by KEGG module M numbers. They include: nitrogen fixation of converting atmospheric nitrogen to ammonia by diazotrophs, such as Rhizobium and Klebsiella, nitrification or oxidation of ammonia to nitrite and nitrate by denitrifying bacteria, such as Nitrosospira, denitrification or reduction of nitrate ultimately to molecular nitrogen by denitrifying bacteria, such as Pseudomonas, dissimilatory nitrate reduction from nitrate to ammonia by many bacteria including Enterobacteria, and annamox or anaerobic ammonium oxidation for conversion of nitrite and ammonium ion directly to molecular nitrogen by certain Planctomycetota. In the nitrogen cycle, eukaryotes are involved only in the energy-consuming assimilatory nitrate reduction. More details of organism groups responsible for each transformation step can be viewed from Taxonomy mapping.

Modules complete in this genome
Dissimilatory nitrate reduction, nitrate => ammonia (M00530)
